4-Aminobutanoate Degradation I (PW367631)

Organism: Escherichia coli O103:H2 str. 12009
Category: Metabolic
Propagated by homology from PW002068

Summary:
Putrescine is an organic chemical produced when amino acids are broken down in organsisms, both living and dead. It can be used as a carbon and nitrogen source in E. coli, and is broken down into gamma-aminobutyric acid (GABA). In this pathway, GABA from putrescine degradation reacts with oxoglutaric acid in a reversible reaction catalyzed by 4-aminobutyrate aminotransferase. This reaction forms succinic acid semialdehyde, as well as L-glutamic acid as a byproduct. Succinic acid semialdehyde is then converted to succinic acid in a reaction catalyzed by succinate-semialdehyde dehydrogenase, using NAD as a cofactor. Succinic acid can then be used by the bacteria in the TCA cycle.